Biosynthesis of secondary metabolites - Minwuia sp. contig_746 (part 1 of 2)
KEGG pathway minw01110
Organism: Minwuia sp. contig_746 (Prokaryotes > Bacteria > Alphaproteobacteria > Minwuia)
Projected from a reference pathway through KEGG orthologs, so not all of it need apply to this organism.
Only part of this genome's gene assignments is listed here.
Class: Pathway map

## Valine/isoleucine biosynthesis, pyruvate => valine / 2-oxobutanoate => isoleucine (module M00019, complete in this genome)
(1) Pyruvate <=> (S)-2-Acetolactate. (S)-2-Acetolactate + CO2 <=> 2 Pyruvate (R00226, EC 2.2.1.6). Catalysed by acetolactate synthase I/III small subunit: ilvN (ACMVY4_01780).
(2) (S)-2-Acetolactate <=> 3-Hydroxy-3-methyl-2-oxobutanoic acid (R05071, EC 1.1.1.86). Catalysed by ketol-acid reductoisomerase: ilvC (ACMVY4_01775).
(3) 3-Hydroxy-3-methyl-2-oxobutanoic acid <=> (R)-2,3-Dihydroxy-3-methylbutanoate. (R)-2,3-Dihydroxy-3-methylbutanoate + NADP+ <=> 3-Hydroxy-3-methyl-2-oxobutanoic acid + NADPH + H+ (R04440, EC 1.1.1.86). Catalysed by ketol-acid reductoisomerase: ilvC.
Alternative to steps 2-3: (S)-2-Acetolactate => (R)-2,3-Dihydroxy-3-methylbutanoate. (R)-2,3-Dihydroxy-3-methylbutanoate + NADP+ <=> (S)-2-Acetolactate + NADPH + H+ (R04439, EC 1.1.1.86). Catalysed by ketol-acid reductoisomerase: ilvC.
(4) (R)-2,3-Dihydroxy-3-methylbutanoate <=> 3-Methyl-2-oxobutanoic acid. (R)-2,3-Dihydroxy-3-methylbutanoate <=> 3-Methyl-2-oxobutanoic acid + H2O (R04441, EC 4.2.1.9). Catalysed by dihydroxy-acid dehydratase: ilvD (ACMVY4_14740), ilvD (ACMVY4_22030).
(5) 3-Methyl-2-oxobutanoic acid <=> L-Valine. Reaction R01214.
(6) New starting compound: 2-Oxobutanoate <=> (S)-2-Aceto-2-hydroxybutanoate. Pyruvate + 2-Oxobutanoate <=> (S)-2-Aceto-2-hydroxybutanoate + CO2 (R08648, EC 2.2.1.6). Catalysed by acetolactate synthase I/III small subunit: ilvN.
(7) (S)-2-Aceto-2-hydroxybutanoate <=> (R)-3-Hydroxy-3-methyl-2-oxopentanoate (R05069, EC 1.1.1.86). Catalysed by ketol-acid reductoisomerase: ilvC.
(8) (R)-3-Hydroxy-3-methyl-2-oxopentanoate <=> (R)-2,3-Dihydroxy-3-methylpentanoate. (R)-2,3-Dihydroxy-3-methylpentanoate + NADP+ <=> (R)-3-Hydroxy-3-methyl-2-oxopentanoate + NADPH + H+ (R05068, EC 1.1.1.86). Catalysed by ketol-acid reductoisomerase: ilvC.
(9) (R)-2,3-Dihydroxy-3-methylpentanoate <=> (S)-3-Methyl-2-oxopentanoic acid. (R)-2,3-Dihydroxy-3-methylpentanoate <=> (S)-3-Methyl-2-oxopentanoic acid + H2O (R05070, EC 4.2.1.9). Catalysed by dihydroxy-acid dehydratase: ilvD.
(10) (S)-3-Methyl-2-oxopentanoic acid <=> L-Isoleucine. Reaction R02199.

## Leucine biosynthesis, 2-oxoisovalerate => 2-oxoisocaproate (module M00432, complete in this genome)
(1) 3-Methyl-2-oxobutanoic acid + Acetyl-CoA <=> alpha-Isopropylmalate. alpha-Isopropylmalate + CoA <=> Acetyl-CoA + 3-Methyl-2-oxobutanoic acid + H2O (R01213, EC 2.3.3.13). Catalysed by 2-isopropylmalate synthase: leuA (ACMVY4_16355), cimA (ACMVY4_17900).
(2) alpha-Isopropylmalate <=> (2R,3S)-3-Isopropylmalate. alpha-Isopropylmalate <=> 2-Isopropylmaleate + H2O (R03968, EC 4.2.1.33). Catalysed by 3-isopropylmalate/(R)-2-methylmalate dehydratase large subunit: leuC (ACMVY4_22300); 3-isopropylmalate/(R)-2-methylmalate dehydratase small subunit: leuD (ACMVY4_22310). Then: (2R,3S)-3-Isopropylmalate <=> 2-Isopropylmaleate + H2O (R04001, EC 4.2.1.33). Catalysed by 3-isopropylmalate/(R)-2-methylmalate dehydratase large subunit: leuC; 3-isopropylmalate/(R)-2-methylmalate dehydratase small subunit: leuD.
(3) (2R,3S)-3-Isopropylmalate => 4-Methyl-2-oxopentanoate. Reaction R04426 then R01652.

## Cysteine biosynthesis, serine => cysteine (module M00021, complete in this genome)
(1) L-Serine <=> O-Acetyl-L-serine. L-Serine + Acetyl-CoA <=> O-Acetyl-L-serine + CoA (R00586, EC 2.3.1.30). Catalysed by serine O-acetyltransferase: epsC (ACMVY4_17330).
(2) O-Acetyl-L-serine + Hydrogen sulfide <=> L-Cysteine. O-Acetyl-L-serine + Hydrogen sulfide <=> L-Cysteine + Acetate (R00897, EC 2.5.1.47). Catalysed by cysteine synthase: ACMVY4_05745, cysK (ACMVY4_20320).

## dTDP-L-Rha biosynthesis, Glc-1P => dTDP-L-Rha (module M00793, complete in this genome)
(1) D-Glucose 1-phosphate <=> dTDP-glucose. Reaction R02328.
(2) dTDP-glucose <=> dTDP-4-oxo-6-deoxy-D-glucose. dTDP-glucose <=> dTDP-4-oxo-6-deoxy-D-glucose + H2O (R06513, EC 4.2.1.46). Catalysed by dTDP-glucose 4,6-dehydratase: rfbB (ACMVY4_01240).
(3) dTDP-4-oxo-6-deoxy-D-glucose <=> dTDP-4-dehydro-beta-L-rhamnose. Reaction R06514.
(4) dTDP-4-dehydro-beta-L-rhamnose <=> dTDP-L-rhamnose. dTDP-L-rhamnose + NADP+ <=> dTDP-4-dehydro-beta-L-rhamnose + NADPH + H+ (R02777, EC 1.1.1.133). Catalysed by dTDP-4-dehydrorhamnose reductase: rfbD (ACMVY4_01245).

## Histidine biosynthesis, PRPP => histidine (module M00026, partly present)
(1) 5-Phospho-alpha-D-ribose 1-diphosphate <=> 1-(5-Phospho-D-ribosyl)-ATP. 1-(5-Phospho-D-ribosyl)-ATP + Diphosphate <=> ATP + 5-Phospho-alpha-D-ribose 1-diphosphate (R01071, EC 2.4.2.17). Catalysed by ATP phosphoribosyltransferase: hisG (ACMVY4_19455); ATP phosphoribosyltransferase regulatory subunit: ACMVY4_15370.
(2) 1-(5-Phospho-D-ribosyl)-ATP <=> Phosphoribosyl-AMP. Reaction R04035.
(3) Phosphoribosyl-AMP <=> 5-(5-Phospho-D-ribosylaminoformimino)-1-(5-phosphoribosyl)-imidazole-4-carboxamide. Phosphoribosyl-AMP + H2O <=> 5-(5-Phospho-D-ribosylaminoformimino)-1-(5-phosphoribosyl)-imidazole-4-carboxamide (R04037, EC 3.5.4.19). Catalysed by phosphoribosyl-AMP cyclohydrolase: hisI (ACMVY4_19830).
(4) 5-(5-Phospho-D-ribosylaminoformimino)-1-(5-phosphoribosyl)-imidazole-4-carboxamide <=> N-(5'-Phospho-D-1'-ribulosylformimino)-5-amino-1-(5''-phospho-D-ribosyl)-4-imidazolecarboxamide. Reaction R04640.
(5) N-(5'-Phospho-D-1'-ribulosylformimino)-5-amino-1-(5''-phospho-D-ribosyl)-4-imidazolecarboxamide <=> D-erythro-1-(Imidazol-4-yl)glycerol 3-phosphate. N-(5'-Phospho-D-1'-ribulosylformimino)-5-amino-1-(5''-phospho-D-ribosyl)-4-imidazolecarboxamide + L-Glutamine <=> D-erythro-1-(Imidazol-4-yl)glycerol 3-phosphate + 1-(5'-Phosphoribosyl)-5-amino-4-imidazolecarboxamide + L-Glutamate (R04558, EC 4.3.2.10). Catalysed by imidazole glycerol-phosphate synthase subunit HisF: hisF (ACMVY4_07495); imidazole glycerol-phosphate synthase subunit HisH: hisH (ACMVY4_07510).
(6) D-erythro-1-(Imidazol-4-yl)glycerol 3-phosphate <=> 3-(Imidazol-4-yl)-2-oxopropyl phosphate. Reaction R03457.
(7) 3-(Imidazol-4-yl)-2-oxopropyl phosphate <=> L-Histidinol phosphate. L-Histidinol phosphate + 2-Oxoglutarate <=> 3-(Imidazol-4-yl)-2-oxopropyl phosphate + L-Glutamate (R03243, EC 2.6.1.9). Catalysed by histidinol-phosphate aminotransferase: hisC (ACMVY4_05090).
(8) L-Histidinol phosphate <=> L-Histidinol. Reaction R03013.
(9) L-Histidinol <=> L-Histidinal. L-Histidinol + NAD+ <=> L-Histidinal + NADH + H+ (R03012, EC 1.1.1.23). Catalysed by histidinol dehydrogenase: hisD (ACMVY4_19460).
(10) L-Histidinal <=> L-Histidine. L-Histidinal + H2O + NAD+ <=> L-Histidine + NADH + H+ (R01163, EC 1.1.1.23). Catalysed by histidinol dehydrogenase: hisD.

## Heme biosynthesis, plants and bacteria, glutamate => heme (module M00121, partly present)
(1) L-Glutamate <=> L-Glutamyl-tRNA(Glu). tRNA(Glu) + L-Glutamate + ATP <=> L-Glutamyl-tRNA(Glu) + Diphosphate + AMP (R05578, EC 6.1.1.17). Catalysed by glutamyl-tRNA synthetase: gltX (ACMVY4_16920).
(2) L-Glutamyl-tRNA(Glu) <=> (S)-4-Amino-5-oxopentanoate. Reaction R04109.
(3) (S)-4-Amino-5-oxopentanoate <=> 5-Aminolevulinate. Reaction R02272.
(4) 5-Aminolevulinate <=> Porphobilinogen. Reaction R00036.
(5) Porphobilinogen <=> Hydroxymethylbilane. 4 Porphobilinogen + H2O <=> Hydroxymethylbilane + 4 Ammonia (R00084, EC 2.5.1.61). Catalysed by hydroxymethylbilane synthase: hemC (ACMVY4_12200).
(6) Hydroxymethylbilane <=> Uroporphyrinogen III. Reaction R03165.
(7) Uroporphyrinogen III <=> Coproporphyrinogen III. Uroporphyrinogen III <=> Coproporphyrinogen III + 4 CO2 (R03197, EC 4.1.1.37). Catalysed by uroporphyrinogen decarboxylase: hemE (ACMVY4_03885).
(8) Coproporphyrinogen III <=> Protoporphyrinogen IX. Coproporphyrinogen III + Oxygen <=> Protoporphyrinogen IX + 2 CO2 + 2 H2O (R03220, EC 1.3.3.3). Catalysed by coproporphyrinogen III oxidase: hemF (ACMVY4_04120). Alternatively: Coproporphyrinogen III + 2 S-Adenosyl-L-methionine <=> Protoporphyrinogen IX + 2 CO2 + 2 L-Methionine + 2 5'-Deoxyadenosine (R06895, EC 1.3.98.3). Catalysed by oxygen-independent coproporphyrinogen III oxidase: hemN (ACMVY4_16950).
(9) Protoporphyrinogen IX => Protoporphyrin. Protoporphyrinogen IX + 3 Acceptor <=> Protoporphyrin + 3 Reduced acceptor (R12605, EC 1.3.99.-). Catalysed by protoporphyrinogen IX oxidase: hemJ (ACMVY4_03890).
(10) Protoporphyrin <=> Heme. Protoporphyrin + Fe2+ <=> Heme + 2 H+ (R00310, EC 4.98.1.1). Catalysed by protoporphyrin/coproporphyrin ferrochelatase: hemH (ACMVY4_21700).

## C10-C20 isoprenoid biosynthesis, bacteria (module M00364, partly present)
(1) Dimethylallyl diphosphate + Isopentenyl diphosphate <=> Geranyl diphosphate. Dimethylallyl diphosphate + Isopentenyl diphosphate <=> Diphosphate + Geranyl diphosphate (R01658, EC 2.5.1.1). Catalysed by geranylgeranyl diphosphate synthase, type II: ACMVY4_10950.
(2) Geranyl diphosphate + Isopentenyl diphosphate <=> trans,trans-Farnesyl diphosphate. Geranyl diphosphate + Isopentenyl diphosphate <=> Diphosphate + trans,trans-Farnesyl diphosphate (R02003, EC 2.5.1.10). Catalysed by geranylgeranyl diphosphate synthase, type II: ACMVY4_10950.
(3) trans,trans-Farnesyl diphosphate + Isopentenyl diphosphate <=> Geranylgeranyl diphosphate. trans,trans-Farnesyl diphosphate + Isopentenyl diphosphate <=> Diphosphate + Geranylgeranyl diphosphate (R02061, EC 2.5.1.29). Catalysed by geranylgeranyl diphosphate synthase, type II: ACMVY4_10950.

## Further reactions
Acetyl-CoA <=> Acetoacetyl-CoA. 2 Acetyl-CoA <=> CoA + Acetoacetyl-CoA (R00238, EC 2.3.1.9). Catalysed by acetyl-CoA C-acetyltransferase: ACMVY4_04850, ACMVY4_05135, ACMVY4_21040.
Glycolate + Oxygen <=> Glyoxylate + Hydrogen peroxide (R00475, EC 1.1.3.15). Catalysed by glycolate dehydrogenase iron-sulfur subunit: glcF (ACMVY4_00830).
Glyoxylate + L-Glutamate <=> 2-Oxoglutarate + Glycine. Glycine + 2-Oxoglutarate <=> Glyoxylate + L-Glutamate (R00372, EC 2.6.1.44). Catalysed by alanine-glyoxylate transaminase / serine-glyoxylate transaminase / serine-pyruvate transaminase: ACMVY4_01905.
Glycine <=> L-Serine. 5,10-Methylenetetrahydrofolate + Glycine + H2O <=> Tetrahydrofolate + L-Serine (R00945, EC 2.1.2.1). Catalysed by glycine hydroxymethyltransferase: glyA (ACMVY4_05910), glyA (ACMVY4_20415).
L-Serine + Glyoxylate <=> Hydroxypyruvate + Glycine (R00588, EC 2.6.1.45). Catalysed by alanine-glyoxylate transaminase / serine-glyoxylate transaminase / serine-pyruvate transaminase: ACMVY4_01905.
Glycine <=> Ammonia. Glycine + Tetrahydrofolate + NAD+ <=> 5,10-Methylenetetrahydrofolate + Ammonia + CO2 + NADH + H+ (R01221, EC 1.4.1.27). Catalysed by glycine cleavage system P protein (glycine dehydrogenase) subunit 1: gcvPA (ACMVY4_02870); dihydrolipoyl dehydrogenase: lpdA (ACMVY4_04360), lpdA (ACMVY4_17710); glycine cleavage system T protein (aminomethyltransferase): gcvT (ACMVY4_02880); glycine cleavage system H protein: gcvH (ACMVY4_02875).
GTP <=> 2,5-Diamino-6-(5-phospho-D-ribosylamino)pyrimidin-4(3H)-one. GTP + 4 H2O <=> Formate + 2,5-Diamino-6-(5-phospho-D-ribosylamino)pyrimidin-4(3H)-one + 2 Orthophosphate (R00425, EC 3.5.4.25). Catalysed by GTP cyclohydrolase II: ribA (ACMVY4_03505); 3,4-dihydroxy 2-butanone 4-phosphate synthase / GTP cyclohydrolase II: ribB (ACMVY4_20395).
2,5-Diamino-6-(5-phospho-D-ribosylamino)pyrimidin-4(3H)-one <=> 5-Amino-6-(5'-phosphoribosylamino)uracil. 2,5-Diamino-6-(5-phospho-D-ribosylamino)pyrimidin-4(3H)-one + H2O <=> 5-Amino-6-(5'-phosphoribosylamino)uracil + Ammonia (R03459, EC 3.5.4.26). Catalysed by diaminohydroxyphosphoribosylaminopyrimidine deaminase / 5-amino-6-(5-phosphoribosylamino)uracil reductase: ribD (ACMVY4_20405).
5-Amino-6-(5'-phosphoribosylamino)uracil <=> 5-Amino-6-(5'-phospho-D-ribitylamino)uracil. 5-Amino-6-(5'-phospho-D-ribitylamino)uracil + NADP+ <=> 5-Amino-6-(5'-phosphoribosylamino)uracil + NADPH + H+ (R03458, EC 1.1.1.193). Catalysed by diaminohydroxyphosphoribosylaminopyrimidine deaminase / 5-amino-6-(5-phosphoribosylamino)uracil reductase: ribD.
D-Ribulose 5-phosphate <=> L-3,4-Dihydroxybutan-2-one 4-phosphate. D-Ribulose 5-phosphate <=> L-3,4-Dihydroxybutan-2-one 4-phosphate + Formate (R07281, EC 4.1.99.12). Catalysed by 3,4-dihydroxy 2-butanone 4-phosphate synthase: ribB (ACMVY4_18065); 3,4-dihydroxy 2-butanone 4-phosphate synthase / GTP cyclohydrolase II: ribB.
4-Hydroxybenzoate + all-trans-Polyprenyl diphosphate <=> 4-Hydroxy-3-polyprenylbenzoate. all-trans-Polyprenyl diphosphate + 4-Hydroxybenzoate <=> 4-Hydroxy-3-polyprenylbenzoate + Diphosphate (R05000, EC 2.5.1.39). Catalysed by 4-hydroxybenzoate polyprenyltransferase: ubiA (ACMVY4_14385).
2-Polyprenyl-6-hydroxyphenol <=> 2-Polyprenyl-6-methoxyphenol. 2-Polyprenyl-6-hydroxyphenol + S-Adenosyl-L-methionine <=> 2-Polyprenyl-6-methoxyphenol + S-Adenosyl-L-homocysteine (R08769, EC 2.1.1.222). Catalysed by 2-polyprenyl-6-hydroxyphenyl methylase / 3-demethylubiquinone-9 3-methyltransferase: ubiG (ACMVY4_22390).
3-Demethylubiquinol <=> Ubiquinol. S-Adenosyl-L-methionine + 3-Demethylubiquinol <=> S-Adenosyl-L-homocysteine + Ubiquinol (R12657, EC 2.1.1.64). Catalysed by 2-polyprenyl-6-hydroxyphenyl methylase / 3-demethylubiquinone-9 3-methyltransferase: ubiG.
D-Mannose 6-phosphate <=> D-Mannose 1-phosphate (R01818, EC 5.4.2.8). Catalysed by phosphomannomutase: pgmG (ACMVY4_07060).
D-Glyceraldehyde 3-phosphate + Pyruvate <=> 1-Deoxy-D-xylulose 5-phosphate. Pyruvate + D-Glyceraldehyde 3-phosphate <=> 1-Deoxy-D-xylulose 5-phosphate + CO2 (R05636, EC 2.2.1.7). Catalysed by 1-deoxy-D-xylulose-5-phosphate synthase: dxs (ACMVY4_02850).
Glycine <=> 5-Aminolevulinate. Succinyl-CoA + Glycine <=> 5-Aminolevulinate + CoA + CO2 (R00830, EC 2.3.1.37). Catalysed by 5-aminolevulinate synthase: hemA (ACMVY4_11010).
Uroporphyrinogen III <=> Precorrin 2. 2 S-Adenosyl-L-methionine + Uroporphyrinogen III <=> 2 S-Adenosyl-L-homocysteine + Precorrin 2 (R03194, EC 2.1.1.107). Catalysed by uroporphyrin-III C-methyltransferase / precorrin-2 dehydrogenase / sirohydrochlorin ferrochelatase: cysG (ACMVY4_08970), cysG (ACMVY4_11125); uroporphyrin-III C-methyltransferase: cobA (ACMVY4_19185).
Precorrin 2 <=> Sirohydrochlorin. Precorrin 2 + NAD+ <=> Sirohydrochlorin + NADH + H+ (R03947, EC 1.3.1.76). Catalysed by uroporphyrin-III C-methyltransferase / precorrin-2 dehydrogenase / sirohydrochlorin ferrochelatase: cysG.
Sirohydrochlorin <=> Siroheme. Siroheme + 2 H+ <=> Fe2+ + Sirohydrochlorin (R02864, EC 4.99.1.4). Catalysed by uroporphyrin-III C-methyltransferase / precorrin-2 dehydrogenase / sirohydrochlorin ferrochelatase: cysG.
Anthraniloyl-CoA <=> 2-Methylquinolin-4-ol. Anthraniloyl-CoA + 2 Malonyl-CoA <=> 2-Methylquinolin-4-ol + 3 CO2 + 3 CoA (R12049, EC 2.3.1.-). Catalysed by acyl carrier protein: ACMVY4_22175.
Indoleglycerol phosphate <=> Indole. Indoleglycerol phosphate <=> Indole + D-Glyceraldehyde 3-phosphate (R02340, EC 4.2.1.20). Catalysed by tryptophan synthase alpha chain: trpA (ACMVY4_11755).
L-Methionine <=> S-Adenosyl-L-methionine. Orthophosphate + Diphosphate + S-Adenosyl-L-methionine <=> ATP + L-Methionine + H2O (R00177, EC 2.5.1.6). Catalysed by S-adenosylmethionine synthetase: metK (ACMVY4_16270).
(2S,4S)-4-Hydroxy-2,3,4,5-tetrahydrodipicolinate <=> 2,3,4,5-Tetrahydrodipicolinate. 2,3,4,5-Tetrahydrodipicolinate + NAD+ + H2O <=> (2S,4S)-4-Hydroxy-2,3,4,5-tetrahydrodipicolinate + NADH + H+ (R04198, EC 1.17.1.8). Catalysed by 4-hydroxy-tetrahydrodipicolinate reductase: dapB (ACMVY4_05825).
(2S,4S)-4-Hydroxy-2,3,4,5-tetrahydrodipicolinate <=> 2,3,4,5-Tetrahydrodipicolinate. 2,3,4,5-Tetrahydrodipicolinate + NADP+ + H2O <=> (2S,4S)-4-Hydroxy-2,3,4,5-tetrahydrodipicolinate + NADPH + H+ (R04199, EC 1.17.1.8). Catalysed by 4-hydroxy-tetrahydrodipicolinate reductase: dapB.
LL-2,6-Diaminoheptanedioate <=> meso-2,6-Diaminoheptanedioate (R02735, EC 5.1.1.7). Catalysed by diaminopimelate epimerase: dapF (ACMVY4_18250).
meso-2,6-Diaminoheptanedioate <=> L-Lysine. meso-2,6-Diaminoheptanedioate <=> L-Lysine + CO2 (R00451, EC 4.1.1.20). Catalysed by diaminopimelate decarboxylase: lysA (ACMVY4_20850).
2-Dehydro-3-deoxy-D-arabino-heptonate 7-phosphate <=> 3-Dehydroquinate. 2-Dehydro-3-deoxy-D-arabino-heptonate 7-phosphate <=> 3-Dehydroquinate + Orthophosphate (R03083, EC 4.2.3.4). Catalysed by 3-dehydroquinate synthase: aroB (ACMVY4_00990).
Shikimate 3-phosphate <=> 5-O-(1-Carboxyvinyl)-3-phosphoshikimate. Phosphoenolpyruvate + Shikimate 3-phosphate <=> Orthophosphate + 5-O-(1-Carboxyvinyl)-3-phosphoshikimate (R03460, EC 2.5.1.19). Catalysed by 3-phosphoshikimate 1-carboxyvinyltransferase: aroA (ACMVY4_04270).
5-O-(1-Carboxyvinyl)-3-phosphoshikimate <=> Chorismate. 5-O-(1-Carboxyvinyl)-3-phosphoshikimate <=> Chorismate + Orthophosphate (R01714, EC 4.2.3.5). Catalysed by chorismate synthase: aroC (ACMVY4_01020).
Citrate <=> cis-Aconitate. Citrate <=> cis-Aconitate + H2O (R01325, EC 4.2.1.3). Catalysed by aconitate hydratase A / 2-methylisocitrate dehydratase: acnA (ACMVY4_09695).
cis-Aconitate <=> Isocitrate. Isocitrate <=> cis-Aconitate + H2O (R01900, EC 4.2.1.3). Catalysed by aconitate hydratase A / 2-methylisocitrate dehydratase: acnA.
(S)-Malate <=> Oxaloacetate. (S)-Malate + NAD+ <=> Oxaloacetate + NADH + H+ (R00342, EC 1.1.1.37). Catalysed by malate dehydrogenase: mdh (ACMVY4_04335).
1-Hydroxy-1,2-dihydrolycopene <=> 3,4-Dehydrorhodopin. 1-Hydroxy-1,2-dihydrolycopene + Acceptor <=> 3,4-Dehydrorhodopin + Reduced acceptor (R07520, EC 1.3.99.27). Catalysed by 1-hydroxycarotenoid 3,4-desaturase: crtD (ACMVY4_10945).
Rhodovibrin <=> Hydroxyspirilloxanthin (R07523, EC 1.3.99.27). Catalysed by 1-hydroxycarotenoid 3,4-desaturase: crtD.
L-Glutamine <=> Carbamoyl phosphate. 2 ATP + L-Glutamine + HCO3- + H2O <=> 2 ADP + Orthophosphate + L-Glutamate + Carbamoyl phosphate (R00575, EC 6.3.5.5). Catalysed by carbamoyl-phosphate synthase small subunit: carA (ACMVY4_20580).
Carbamoyl phosphate <=> L-Citrulline. Carbamoyl phosphate + L-Ornithine <=> Orthophosphate + L-Citrulline (R01398, EC 2.1.3.3). Catalysed by ornithine carbamoyltransferase: argF (ACMVY4_03205).
N-(L-Arginino)succinate <=> L-Arginine. N-(L-Arginino)succinate <=> Fumarate + L-Arginine (R01086, EC 4.3.2.1). Catalysed by argininosuccinate lyase: argH (ACMVY4_20840).
Indoleglycerol phosphate <=> L-Tryptophan. L-Serine + Indoleglycerol phosphate <=> L-Tryptophan + D-Glyceraldehyde 3-phosphate + H2O (R02722, EC 4.2.1.20). Catalysed by tryptophan synthase alpha chain: trpA.
3-Methyl-2-oxobutanoic acid <=> 2-Dehydropantoate. 5,10-Methylenetetrahydrofolate + 3-Methyl-2-oxobutanoic acid + H2O <=> Tetrahydrofolate + 2-Dehydropantoate (R01226, EC 2.1.2.11). Catalysed by 3-methyl-2-oxobutanoate hydroxymethyltransferase: panB (ACMVY4_14615), panB (ACMVY4_17990).
(R)-Pantoate + beta-Alanine <=> Pantothenate. ATP + (R)-Pantoate + beta-Alanine <=> AMP + Diphosphate + Pantothenate (R02473, EC 6.3.2.1). Catalysed by pantoate--beta-alanine ligase: panC (ACMVY4_17280).
O-Phospho-L-homoserine <=> L-Threonine. O-Phospho-L-homoserine + H2O <=> L-Threonine + Orthophosphate (R01466, EC 4.2.3.1). Catalysed by threonine synthase: thrC (ACMVY4_00070).
Phenylpyruvate <=> L-Phenylalanine. L-Phenylalanine + 2-Oxoglutarate <=> Phenylpyruvate + L-Glutamate (R00694, EC 2.6.1.1, 2.6.1.9). Catalysed by aspartate aminotransferase: ACMVY4_14150; histidinol-phosphate aminotransferase: hisC.
L-Histidine => Hercynine. L-Histidine + 3 S-Adenosyl-L-methionine + H+ <=> Hercynine + 3 S-Adenosyl-L-homocysteine (R01169, EC 2.1.1.44). Catalysed by L-histidine Nalpha-methyltransferase: egtD (ACMVY4_17100).
Acyl-carrier protein + Malonyl-CoA <=> Malonyl-[acyl-carrier protein]. Malonyl-CoA + Acyl-carrier protein <=> CoA + Malonyl-[acyl-carrier protein] (R01626, EC 2.3.1.39). Catalysed by [acyl-carrier-protein] S-malonyltransferase: fabD (ACMVY4_02320).
Acetyl-CoA <=> Malonyl-CoA. ATP + Acetyl-CoA + HCO3- <=> ADP + Orthophosphate + Malonyl-CoA (R00742, EC 6.4.1.2). Catalysed by acetyl-CoA carboxylase carboxyl transferase subunit beta: accD (ACMVY4_11760); acetyl-CoA carboxylase biotin carboxyl carrier protein: accB (ACMVY4_15625); acetyl-CoA/propionyl-CoA carboxylase carboxyl transferase subunit: ACMVY4_01665.
Malonyl-CoA <=> Dodecanoyl-[acyl-carrier protein]. Malonyl-CoA + Acetyl-CoA <=> Dodecanoyl-[acyl-carrier protein] (R11671). Catalysed by 3-oxoacyl-[acyl-carrier protein] reductase: ACMVY4_09235; [acyl-carrier-protein] S-malonyltransferase: fabD.
L-Aspartate <=> Oxaloacetate. L-Aspartate + 2-Oxoglutarate <=> Oxaloacetate + L-Glutamate (R00355, EC 2.6.1.1). Catalysed by aspartate aminotransferase: ACMVY4_14150.
Oxaloacetate <=> Phosphoenolpyruvate. ATP + Oxaloacetate <=> ADP + Phosphoenolpyruvate + CO2 (R00341, EC 4.1.1.49). Catalysed by phosphoenolpyruvate carboxykinase (ATP): ACMVY4_03515.
Pyruvate <=> Acetyl-CoA. Pyruvate + CoA + NAD+ <=> Acetyl-CoA + CO2 + NADH + H+ (R00209, EC 1.2.1.104). Catalysed by pyruvate dehydrogenase E1 component subunit alpha: pdhA (ACMVY4_17725); dihydrolipoyl dehydrogenase: lpdA.
